eciCW773-basic (HanhanXioyoge/ECOMAP): Threonine and Lysine Metabolism
Organism: Corynebacterium glutamicum ATCC 13032
18 reactions and 15 genes.
The model file names no subsystems; reactions are grouped by the subsystem or pathway that their identifiers have in BiGG, VMH, KEGG or MetaCyc, so a group may be only a fragment of its pathway.

- L-Aspartate 4-semialdehyde + NADP+ + Phosphate -> 4-Phospho-L-aspartate + H+ + NADPH in the cytosol. aspartate-semialdehyde dehydrogenase (EC 1.2.1.11), encoded by Cgl0252.
- 4-Phospho-L-aspartate + H+ + NADPH -> L-Aspartate 4-semialdehyde + NADP+ + Phosphate in the cytosol. aspartate-semialdehyde dehydrogenase (reversible) (EC 1.2.1.11), encoded by Cgl0252.
- L-Aspartate 4-semialdehyde + Pyruvate -> 2,3-Dihydrodipicolinate + 2 H2O + H+ in the cytosol. dihydrodipicolinate synthase (EC 4.2.1.52), encoded by Cgl1971.
- 2,3-Dihydrodipicolinate + H+ + NADPH -> NADP+ + 2,3,4,5-Tetrahydrodipicolinate in the cytosol. dihydrodipicolinate reductase (NADPH) (EC 1.3.1.26), encoded by Cgl1973.
- 2 H+ + NADPH + Ammonium + 2,3,4,5-Tetrahydrodipicolinate -> meso-2,6-Diaminoheptanedioate + NADP+ in the cytosol. diaminopimelate dehydrogenase (EC 1.4.1.16), encoded by Cgl2617.
- meso-2,6-Diaminoheptanedioate + H+ -> CO2 + L-Lysine in the cytosol. diaminopimelate decarboxylase (EC 4.1.1.20), encoded by Cgl1180 or Cgl2135.
- meso-2,6-Diaminoheptanedioate -> LL-2,6-Diaminoheptanedioate in the cytosol. diaminopimelate epimerase (reversible) (EC 5.1.1.7), encoded by Cgl1943.
- LL-2,6-Diaminoheptanedioate -> meso-2,6-Diaminoheptanedioate in the cytosol. diaminopimelate epimerase (EC 5.1.1.7), encoded by Cgl1943.
- H2O + Succinyl-CoA + 2,3,4,5-Tetrahydrodipicolinate -> CoA + N-Succinyl-2-L-amino-6-oxoheptanedioate in the cytosol. tetrahydrodipicolinate succinylase (EC 2.3.1.117), encoded by Cgl1106 or Cgl1108.
- L-Glutamate + N-Succinyl-2-L-amino-6-oxoheptanedioate -> 2-Oxoglutarate + N-Succinyl-LL-2,6-diaminoheptanedioate in the cytosol. succinyldiaminopimelate transaminase (reversible) (EC 2.6.1.17), encoded by Cgl0814.
- 2-Oxoglutarate + N-Succinyl-LL-2,6-diaminoheptanedioate -> L-Glutamate + N-Succinyl-2-L-amino-6-oxoheptanedioate in the cytosol. succinyldiaminopimelate transaminase (EC 2.6.1.17), encoded by Cgl0814.
- H2O + N-Succinyl-LL-2,6-diaminoheptanedioate -> LL-2,6-Diaminoheptanedioate + Succinate in the cytosol. succinyl-diaminopimelate desuccinylase (EC 3.5.1.18), encoded by Cgl1109.
- L-Aspartate 4-semialdehyde + H+ + NADPH -> L-Homoserine + NADP+ in the cytosol. homoserine dehydrogenase (NADPH) (reversible) (EC 1.1.1.3), encoded by Cgl1183.
- L-Homoserine + NADP+ -> L-Aspartate 4-semialdehyde + H+ + NADPH in the cytosol. homoserine dehydrogenase (NADPH) (EC 1.1.1.3), encoded by Cgl1183.
- ATP + L-Homoserine -> ADP + H+ + O-Phospho-L-homoserine in the cytosol. homoserine kinase (EC 2.7.1.39), encoded by Cgl1183 and Cgl1184.
- H2O + O-Phospho-L-homoserine -> Phosphate + L-Threonine in the cytosol. threonine synthase (EC 4.2.3.1), encoded by Cgl2220.
- 4-Phospho-L-aspartate + ADP -> L-Aspartate + ATP in the cytosol. aspartokinase (reversible) (EC 2.7.2.4), encoded by Cgl0251.
- L-Aspartate + ATP -> 4-Phospho-L-aspartate + ADP in the cytosol. aspartokinase (EC 2.7.2.4), encoded by Cgl0251.

Genes: Cgl0252, Cgl0251, Cgl1180, Cgl2135, Cgl2617, Cgl1943, Cgl1973, Cgl1971, Cgl1183, Cgl1184, Cgl1109, Cgl0814, Cgl1106, Cgl1108, Cgl2220